Prevotella ruminicola (ewi-byte/CowmunityModel): Butanoate metabolism
Organism: an organism or community that the file does not name
3 reactions and 8 genes.
The model file names no subsystems; reactions are grouped by the subsystem or pathway that their identifiers have in BiGG, VMH, KEGG or MetaCyc, so a group may be only a fragment of its pathway.

- ATP + CoA + Acetoacetate -> PPi + AMP + H+ + Acetoacetyl-CoA in the cytosol_0. Acetoacetate:CoA ligase (AMP-forming) (EC 6.2.1.16), encoded by (fig|81582.3.peg.972 or fig|81582.3.peg.495 or fig|81582.3.peg.367 or fig|81582.3.peg.1810 or fig|81582.3.peg.2021 or fig|81582.3.peg.1809) and unknown gene.
- ACTN <-> (S)-Acetoin in the cytosol_0. Acetoin racemase (EC 5.1.2.4), encoded by fig|81582.3.peg.2262.
- NADH + H+ + Butanal <-> NAD + n-Butanol in the cytosol_0. rxn02527 (EC 1.1.1.-), encoded by unknown gene and fig|81582.3.peg.870.